Reactions with no subsystem in Yersinia enterocolitica NFO
Subsystem of AGORA2 Yersinia enterocolitica NFO, a genome-scale metabolic model of Yersinia enterocolitica NFO, version 2.01. It holds 27 reactions and 15 genes.

1. ATP synthase (four protons for one ATP), periplasmatic
   ADP [cytosol] + 4 H+ [periplasm] + phosphate [cytosol] => ATP [cytosol] + H2O [cytosol] + 3 H+ [cytosol]

2. cytochrome oxidase bd (ubiquinol-8: 2 protons), periplasmatic
   2 H+ [cytosol] + 0.5 O2 [cytosol] + Ubiquinol-8 [cytosol] => H2O [cytosol] + 2 H+ [periplasm] + Ubiquinone-8 [cytosol]

3. formate dehydrogenase (quinone-8: 2 protons), periplasmatic
   Formate [cytosol] + 3 H+ [cytosol] + Ubiquinone-8 [cytosol] => CO2 [cytosol] + 2 H+ [periplasm] + Ubiquinol-8 [cytosol]

4. Fe2 NAD oxidoreductase
   2 Fe2+ + H+ + NAD+ <=> 2 Fe3+ + NADH  (cytosol)
   Genes: NFO_RS14590
   MetaNetX MNXR7459

5. bio1
   0.0030965 10-Formyltetrahydrofolate + 0.0030965 2-Demethylmenaquinone 8 + 0.0030965 5-Methyltetrahydrofolate + 0.0030965 acyl carrier protein + 0.025011 Peptidoglycan polymer (n subunits) + 0.0030965 Adenosylcobalamin + 0.42793 L-alanine + 0.0030965 S-Adenosyl-L-methionine + 0.2467 L-arginine + 0.20083 L-asparagine + 0.20083 L-aspartate + 40.1102 ATP + 0.0030965 calcium(2+) + 0.0030965 Chloride + 0.010648 cardiolipin (tetraoctadecanoyl, n-C18:0) + 0.010648 cardiolipin (14-methyl-hexadecanoyl, anteiso-C17) + 0.010648 cardiolipin (15-methyl-hexadecanoyl, iso-C17) + 0.0030965 CoA + 0.0030965 Co2+ + 0.025011 core oligosaccharide lipid A + 0.084104 CTP + 0.0030965 Cu2+ + 0.076147 L-cysteine + 0.01695 dATP + 0.015092 dCTP + 0.015092 dGTP + DNA replication + 0.02504 dTDP-L-rhamnose + 0.01695 dTTP + 0.0030965 FAD + 0.0030965 Fe2+ + 0.0030965 Fe3+ + 0.21909 L-glutamine + 0.21909 L-glutamate + 0.50987 Glycine + 0.0030965 Reduced glutathione + 0.13541 GTP + 35.5403 H2O + 0.079264 L-histidine + 0.2418 L-isoleucine + 0.0030965 potassium + 0.02504 KDO(2)-lipid IV(A) with laurate + 0.37539 L-leucine + 0.28544 L-lysine + 0.1278 L-methionine + 0.0030965 magnesium + 0.0030965 Mn2+ + 0.0030965 Menaquinone 8 + 0.0030965 NAD+ + 0.0030965 NADP+ + 0.010648 phosphatidylethanolamine (dioctadecanoyl, n-C18:0) + 0.010648 Phosphatidylethanolamine (14-methyl-hexadecanoyl, anteiso-C17) + 0.010648 Phosphatidylethanolamine (15-methyl-hexadecanoyl, iso-C17) + 0.010648 Phosphatidylglycerol (dioctadecanoyl, n-C18:0) + 0.010648 Phosphatidylglycerol (14-methyl-hexadecanoyl, anteiso-C17) + 0.010648 Phosphatidylglycerol (15-methyl-hexadecanoyl, iso-C17) + 0.15452 L-phenylalanine + 0.0030965 Protoheme + 0.18435 L-proline + Protein biosynthesis + 0.0030965 Putrescine + 0.0030965 Pyridoxal 5-phosphate + 0.0030965 Ubiquinone-8 + 0.0030965 Riboflavin + RNA transcription + 0.17946 L-serine + 0.0030965 Siroheme + 0.0030965 sulfate + 0.0030965 Spermidine + 0.0030965 5,6,7,8-Tetrahydrofolate + 0.0030965 Thiamine diphosphate + 0.21107 L-threonine + 0.047202 L-tryptophan + 0.12068 L-tyrosine + 0.025011 Undecaprenyl diphosphate + 0.090832 UTP + 0.35223 L-valine + 0.0030965 Zinc => 0.025011 Peptidoglycan polymer (n-1 subunits) + 40 ADP + 0.0030965 apoprotein + Produced biomass + 0.0030965 Cobinamide + 0.0030965 5,6-Dimethylbenzimidazole + 40 H+ + 39.9969 phosphate + 0.4846 Diphosphate  (cytosol)

6. flavin reductase (NAD), EC 1.5.1.36, 1.5.1.41
   H+ + NADH + Riboflavin => NAD+ + Reduced riboflavin  (cytosol)
   Genes: NFO_RS15880
   MetaNetX MNXR82867

7. frdo, EC 1.18.1.2
   Reduced ferredoxin + NADP+ => Oxidized ferredoxin + H+ + NADPH  (cytosol)
   Genes: NFO_RS09315 or WP_019080290.1

8. hydrogenase (ubiquinone-8: 2 protons), periplasmatic
   Hydrogen [cytosol] + 2 H+ [cytosol] + Ubiquinone-8 [cytosol] => 2 H+ [periplasm] + Ubiquinol-8 [cytosol]

9. NADH dehydrogenase (ubiquinone-8 ), EC 1.6.5.3
   H+ + NADH + Ubiquinone-8 => NAD+ + Ubiquinol-8  (cytosol)
   Genes: WP_019081034.1
   MetaNetX MNXR83430

10. NADH dehydrogenase (ubiquinone-8 & 3.5 protons), periplasmatic
   4.5 H+ [cytosol] + NADH [cytosol] + Ubiquinone-8 [cytosol] => 3.5 H+ [periplasm] + NAD+ [cytosol] + Ubiquinol-8 [cytosol]

11. Nitrate reductase (Ubiquinol-8), periplasmatic
   2 H+ [cytosol] + Nitrate [cytosol] + Ubiquinol-8 [cytosol] => H2O [cytosol] + 2 H+ [periplasm] + Nitrite [cytosol] + Ubiquinone-8 [cytosol]

12. nitrite Reductase (NADH), EC 1.7.1.15
   5 H+ + 3 NADH + Nitrite => 2 H2O + 3 NAD+ + Ammonium  (cytosol)
   Genes: NFO_RS18005 and NFO_RS18000 and unknown gene
   MetaNetX MNXR83471

13. Nitrite reductase (NADP), EC 1.7.1.4
   5 H+ + 3 NADPH + Nitrite => 2 H2O + 3 NADP+ + Ammonium  (cytosol)
   Genes: NFO_RS18000 or NFO_RS18005
   MetaNetX MNXR83472

14. Cytochrome c nitrite reductase, EC 1.7.2.2
   6 Ferricytochrome c + 2 H2O + Ammonium <=> 6 Ferrocytochrome C + 8 H+ + Nitrite  (cytosol)
   Genes: NFO_RS24020 or NFO_RS06095
   MetaNetX MNXR93873

15. sn-glycerol 3-phosphate:quinone oxidoreductase
   Glycerol 3-phosphate + Chinone <=> Dihydroxyacetone phosphate + Hydroquinone  (cytosol)
   Genes: WP_019081559.1

16. cytochrome oxidase bd (menaquinol-8: 2 protons), periplasmatic
   2 H+ [cytosol] + Menaquinol 8 [cytosol] + 0.5 O2 [cytosol] => H2O [cytosol] + 2 H+ [periplasm] + Menaquinone 8 [cytosol]

17. Hydrogenase (menaquinone8: 2 protons), periplasmatic
   Hydrogen [cytosol] + 2 H+ [cytosol] + Menaquinone 8 [cytosol] => 2 H+ [periplasm] + Menaquinol 8 [cytosol]

18. Dimethyl sulfoxide reductase (Menaquinol 8), EC 1.8.5.3
   Dimethyl sulfoxide + Menaquinol 8 => Dimethyl sulfide + H2O + Menaquinone 8  (cytosol)
   Genes: NFO_RS09965 and NFO_RS09970 and NFO_RS09975
   MetaNetX MNXR26703

19. NADH dehydrogenase (menaquinone-8 & 0 protons), EC 1.6.5.3
   H+ + Menaquinone 8 + NADH => Menaquinol 8 + NAD+  (cytosol)
   Genes: WP_019081034.1
   MetaNetX MNXR83428

20. Nitrate reductase (Menaquinol-8), periplasmatic
   2 H+ [cytosol] + Menaquinol 8 [cytosol] + Nitrate [cytosol] => H2O [cytosol] + 2 H+ [periplasm] + Menaquinone 8 [cytosol] + Nitrite [cytosol]

21. Trimethylamine N-oxide reductase (menaquinol 8), EC 1.6.6.9
   H+ + Menaquinol 8 + Trimethylamine N-oxide => H2O + Menaquinone 8 + trimethylamine  (cytosol)
   Genes: NFO_RS09975 and NFO_RS09965 and NFO_RS09970
   MetaNetX MNXR26708

22. Trimethylamine N-oxide reductase menaquinol 8 (extracellular) irreversible, periplasmatic
   H+ [periplasm] + Menaquinol 8 [cytosol] + Trimethylamine N-oxide [periplasm] => H2O [periplasm] + Menaquinone 8 [cytosol] + trimethylamine [periplasm]

23. Trimethylamine N-oxide reductase demethylmenaquinol 8 (extracellular), periplasmatic
   2-Demethylmenaquinol 8 [cytosol] + H+ [periplasm] + Trimethylamine N-oxide [periplasm] <=> 2-Demethylmenaquinone 8 [cytosol] + H2O [periplasm] + trimethylamine [periplasm]

24. Hydrogenase (Demethylmenaquinone-8: 2 protons), EC 1.12.99.6
   2-Demethylmenaquinone 8 + Hydrogen => 2-Demethylmenaquinol 8  (cytosol)
   Genes: NFO_RS01255 and NFO_RS01270
   MetaNetX MNXR69268

25. Dimethyl sulfoxide reductase (Demethylmenaquinol 8), EC 1.8.5.3
   2-Demethylmenaquinol 8 + Dimethyl sulfoxide => 2-Demethylmenaquinone 8 + Dimethyl sulfide + H2O  (cytosol)
   Genes: NFO_RS09965 and NFO_RS09970 and NFO_RS09975
   MetaNetX MNXR26772

26. NADH dehydrogenase (demethylmenaquinone-8 & 0 protons), EC 1.6.5.3
   2-Demethylmenaquinone 8 + H+ + NADH => 2-Demethylmenaquinol 8 + NAD+  (cytosol)
   Genes: WP_019081034.1
   MetaNetX MNXR26765

27. Trimethylamine N-oxide reductase (demethylmenaquinol 8), EC 1.6.6.9
   2-Demethylmenaquinol 8 + H+ + Trimethylamine N-oxide => 2-Demethylmenaquinone 8 + H2O + trimethylamine  (cytosol)
   Genes: NFO_RS09975 and NFO_RS09965 and NFO_RS09970
   MetaNetX MNXR26771